TYR-DEG-4HPAC in an organism or community that the file does not name
Subsystem of B_fragilis_NCTC9343 (cumbof/muODE), a genome-scale metabolic model of an organism or community that the file does not name. It holds 18 reactions and 1 gene.

1. Tryptamine:oxygen oxidoreductase(deaminating)(flavin-containing), EC 1.4.3.4
   H2O + O2 + Tryptamine -> H2O2 + NH3 + Indoleacetaldehyde  (cytosol)
   Genes: NC_003228_3_1288

2. Tyramine:oxygen oxidoreductase(deaminating)(flavin-containing), EC 1.4.3.4
   H2O + O2 + Tyramine -> H2O2 + NH3 + 4-Hydroxyphenylacetaldehyde  (cytosol)
   Genes: NC_003228_3_1288

3. Aminoacetone:oxygen oxidoreductase(deaminating)(flavin-containing), EC 1.4.3.4
   H2O + O2 + Aminoacetone -> H2O2 + NH3 + 2-Oxopropanal  (cytosol)
   Genes: NC_003228_3_1288

4. 4-[(1R)-2-Amino-1-hydroxyethyl]-1,2-benzenediol:oxygen oxidoreductase(deaminating)(flavin-containing), EC 1.4.3.4
   H2O + O2 + Arterenol -> H2O2 + NH3 + 3,4-Dihydroxymandelaldehyde  (cytosol)
   Genes: NC_003228_3_1288

5. Phenethylamine:oxygen oxidoreductase (deaminating), EC 1.4.3.4
   H2O + O2 + Phenethylamine -> H2O2 + NH3 + alpha-Tolualdehyde  (cytosol)
   Genes: NC_003228_3_1288

6. 5-Hydroxytryptamine:oxygen oxidoreductase(deaminating)(flavin-containing), EC 1.4.3.4
   H2O + O2 + Serotonin -> H2O2 + NH3 + 5-Hydroxyindoleacetaldehyde  (cytosol)
   Genes: NC_003228_3_1288

7. 4-[(1R)-1-Hydroxy-2-(methylamino)ethyl]-1,2-benzenediol:oxygen oxidoreductase(deaminating)(flavin-containing), EC 1.4.3.4
   H2O + O2 + L-Adrenaline -> H2O2 + 3,4-Dihydroxymandelaldehyde + Methanamine  (cytosol)
   Genes: NC_003228_3_1288

8. N-Acetylputrescine:oxygen oxidoreductase(deaminating)(flavin-containing), EC 1.4.3.4
   H2O + O2 + N-Acetylputrescine -> H2O2 + NH3 + N4-Acetylaminobutanal  (cytosol)
   Genes: NC_003228_3_1288

9. 4-(2-Aminoethyl)-1,2-benzenediol:oxygen oxidoreductase(deaminating)(flavin-containing), EC 1.4.3.4
   H2O + O2 + Dopamine -> H2O2 + NH3 + Protocatechuatealdehyde  (cytosol)
   Genes: NC_003228_3_1288

10. N-Methylhistamine:oxygen oxidoreductase (deaminating) (copper-containing), EC 1.4.3.4
   H2O + O2 + 3-Methylhistamine -> H2O2 + NH3 + Methylimidazoleacetaldehyde  (cytosol)
   Genes: NC_003228_3_1288

11. 3-Methoxytyramine:oxygen oxidoreductase (deaminating) (copper-containing), EC 1.4.3.4
   H2O + O2 + 3-Methoxytyramine -> H2O2 + NH3 + 3-Methoxy-4-hydroxyphenylacetaldehyde  (cytosol)
   Genes: NC_003228_3_1288

12. L-Normetanephrine:oxygen oxidoreductase (deaminating) (copper-containing), EC 1.4.3.4
   H2O + O2 + L-Normetanephrine -> H2O2 + NH3 + 3-Methoxy-4-hydroxyphenylglycolaldehyde  (cytosol)
   Genes: NC_003228_3_1288

13. L-Metanephrine:oxygen oxidoreductase (deaminating) (flavin-containing), EC 1.4.3.4
   H2O + O2 + L-Metanephrine -> H2O2 + Methanamine + 3-Methoxy-4-hydroxyphenylglycolaldehyde  (cytosol)
   Genes: NC_003228_3_1288

14. 3-Hydroxykynurenamine:oxygen oxidoreductase(deaminating)(flavin-containing), EC 1.4.3.4
   O2 + 3-Hydroxykynurenamine -> H2O2 + NH3 + Quinoline-4,8-diol  (cytosol)
   Genes: NC_003228_3_1288

15. 5-Hydroxykynurenamine:oxygen oxidoreductase(deaminating)(flavin-containing), EC 1.4.3.4
   O2 + 5-Hydroxykynurenamine -> H2O2 + NH3 + Quinoline-4,6-diol  (cytosol)
   Genes: NC_003228_3_1288

16. didemethylcitalopram:oxygen oxidoreductase(deaminating)(flavin-containing), EC 1.4.3.4
   H2O + O2 + Didemethylcitalopram -> H2O2 + NH3 + Citalopram aldehyde  (cytosol)
   Genes: NC_003228_3_1288

17. Citalopram:oxygen oxidoreductase(deaminating)(flavin-containing), EC 1.4.3.4
   H2O + O2 + Citalopram -> H2O2 + Citalopram aldehyde + (CH3)2NH  (cytosol)
   Genes: NC_003228_3_1288

18. Demethylcitalopram:oxygen oxidoreductase(deaminating)(flavin-containing), EC 1.4.3.4
   H2O + O2 + Demethylcitalopram -> H2O2 + Methanamine + Citalopram aldehyde  (cytosol)
   Genes: NC_003228_3_1288